Generated by homology with MetaCyc database (JunGeng/Microbiota-D3): reductive acetyl coenzyme A pathway I (homoacetogenic bacteria)
Organism: Parasutterella excrementihominis YIT 11859
5 reactions and 5 genes.

- ATP + formate + H4PteGlun ⇌ ADP + FORMYL-THF-GLU-N + phosphate in the system. formate--tetrahydrofolate ligase;formate:tetrahydrofolate ligase;formyltetrahydrofolate synthetase;formate:tetrahydropteroylpolyglutamate ligase;formate-tetrahydrofolate ligase (EC 6.3.4.3), encoded by HMPREF9439_RS10015. Rhea 20224; KEGG R00943.
- 5-10-METHENYL-THF-GLU-N + H2O ⇌ FORMYL-THF-GLU-N + H+ in the system. methenyl tetrahydrofolate cyclohydrolase;methenyltetrahydrofolate cyclohydrolase;5,10-methenyltetrahydrofolate 5-hydrolase (decyclizing);5,10-methenyl-tetrahydropteroyl-[gamma-Glu] 5-hydrolase (decyclizing) (EC 3.5.4.9), encoded by folD or HMPREF9439_RS12880. Rhea 23703; KEGG R01655.
- formate + NADP+ ⇌ CO2 + NADPH in the system. NADP-dependent formate dehydrogenase (EC 1.17.1.10), encoded by HMPREF9439_RS08005. Rhea 12003; KEGG R00134.
- (-)CH2H4folate + NADH + H+ → 5-METHYL-THF-GLU-N + NAD+ in the system. 5,10-methylenetetrahydrofolate reductase;methylene tetrahydrofolate reductase (EC 1.5.1.20), encoded by HMPREF9439_RS00625. KEGG R07168.
- (-)CH2H4folate + NADP+ ⇌ 5-10-METHENYL-THF-GLU-N + NADPH in the system. NADP-dependent methylene tetrahydrofolate dehydrogenase;NADP+-dependent methylenetetrahydrofolate dehydrogenase;NADP-dependent methylenetetrahydrofolate dehydrogenase;5,10-methylenetetrahydrofolate:NADP+ oxidoreductase (EC 1.5.1.5), encoded by folD. Rhea 22815; KEGG R01220.